Biotin metabolism - Pseudoalteromonas sp. MM1
KEGG pathway psmm00780
Organism: Pseudoalteromonas sp. MM1 (Prokaryotes > Bacteria > other Gammaproteobacteria > Pseudoalteromonas)
Projected from a reference pathway through KEGG orthologs, so not all of it need apply to this organism.
Class: Metabolism > Metabolism of cofactors and vitamins

Biotin biosynthesis, pimeloyl-ACP/CoA => biotin (module M00123, complete in this genome)
1. Pimeloyl-[acyl-carrier protein] => 8-Amino-7-oxononanoate. Pimeloyl-[acyl-carrier protein] + L-Alanine <=> 8-Amino-7-oxononanoate + Acyl-carrier protein + CO2 (R10124, EC 2.3.1.47). Catalysed by 8-amino-7-oxononanoate synthase: bioF (PspMM1_16590).
2. New starting compound: Pimeloyl-CoA => 8-Amino-7-oxononanoate. Pimeloyl-CoA + L-Alanine <=> 8-Amino-7-oxononanoate + CoA + CO2 (R03210, EC 2.3.1.47). Catalysed by 8-amino-7-oxononanoate synthase: bioF.
3. 8-Amino-7-oxononanoate => 7,8-Diaminononanoate. S-Adenosyl-L-methionine + 8-Amino-7-oxononanoate <=> S-Adenosyl-4-methylthio-2-oxobutanoate + 7,8-Diaminononanoate (R03231, EC 2.6.1.62). Catalysed by adenosylmethionine---8-amino-7-oxononanoate aminotransferase: bioA (PspMM1_16610).
4. 7,8-Diaminononanoate => Dethiobiotin. ATP + 7,8-Diaminononanoate + CO2 <=> ADP + Orthophosphate + Dethiobiotin (R03182, EC 6.3.3.3). Catalysed by dethiobiotin synthetase: bioD (PspMM1_16570).
5. Dethiobiotin => Biotin. Dethiobiotin + Sulfur donor + 2 S-Adenosyl-L-methionine + 2 e- + 2 H+ <=> Biotin + 2 L-Methionine + 2 5'-Deoxyadenosine (R01078, EC 2.8.1.6). Catalysed by biotin synthase: bioB (PspMM1_16600).

Pimeloyl-ACP biosynthesis, BioC-BioH pathway, malonyl-ACP => pimeloyl-ACP (module M00572, partly present)
1. Malonyl-[acyl-carrier protein] => Malonyl-[acp] methyl ester. S-Adenosyl-L-methionine + Malonyl-[acyl-carrier protein] <=> S-Adenosyl-L-homocysteine + Malonyl-[acp] methyl ester (R09543, EC 2.1.1.197). Catalysed by malonyl-CoA O-methyltransferase: PspMM1_16580.
2. Malonyl-[acp] methyl ester => 3-Ketoglutaryl-[acp] methyl ester. Malonyl-[acp] methyl ester + Malonyl-[acyl-carrier protein] <=> 3-Ketoglutaryl-[acp] methyl ester + CO2 + Acyl-carrier protein (R10115, EC 2.3.1.179, 2.3.1.41). Catalysed by 3-oxoacyl-[acyl-carrier-protein] synthase I: fabB (PspMM1_22490), PspMM1_36390; 3-oxoacyl-[acyl-carrier-protein] synthase II: fabF_1 (PspMM1_13400), fabF_2 (PspMM1_36420).
3. 3-Ketoglutaryl-[acp] methyl ester => 3-Hydroxyglutaryl-[acp] methyl ester. 3-Ketoglutaryl-[acp] methyl ester + NADPH + H+ <=> 3-Hydroxyglutaryl-[acp] methyl ester + NADP+ (R10116, EC 1.1.1.100). Catalysed by 3-oxoacyl-[acyl-carrier protein] reductase: fabG_1 (PspMM1_13380), ivdG (PspMM1_15540), fabG_2 (PspMM1_36410).
4. 3-Hydroxyglutaryl-[acp] methyl ester => Enoylglutaryl-[acp] methyl ester. 3-Hydroxyglutaryl-[acp] methyl ester <=> Enoylglutaryl-[acp] methyl ester + H2O (R10117, EC 4.2.1.59). Catalysed by 3-hydroxyacyl-[acyl-carrier-protein] dehydratase: fabZ (PspMM1_21970).
5. Enoylglutaryl-[acp] methyl ester => Glutaryl-[acp] methyl ester. Reaction R10118. No gene is listed for this step.
6. Glutaryl-[acp] methyl ester => 3-Ketopimeloyl-[acp] methyl ester. Glutaryl-[acp] methyl ester + Malonyl-[acyl-carrier protein] <=> 3-Ketopimeloyl-[acp] methyl ester + CO2 + Acyl-carrier protein (R10119, EC 2.3.1.179, 2.3.1.41). Catalysed by 3-oxoacyl-[acyl-carrier-protein] synthase I: fabB, PspMM1_36390; 3-oxoacyl-[acyl-carrier-protein] synthase II: fabF_1, fabF_2.
7. 3-Ketopimeloyl-[acp] methyl ester => 3-Hydroxypimeloyl-[acp] methyl ester. 3-Ketopimeloyl-[acp] methyl ester + NADPH + H+ <=> 3-Hydroxypimeloyl-[acp] methyl ester + NADP+ (R10120, EC 1.1.1.100). Catalysed by 3-oxoacyl-[acyl-carrier protein] reductase: fabG_1, ivdG, fabG_2.
8. 3-Hydroxypimeloyl-[acp] methyl ester => Enoylpimeloyl-[acp] methyl ester. 3-Hydroxypimeloyl-[acp] methyl ester <=> Enoylpimeloyl-[acp] methyl ester + H2O (R10121, EC 4.2.1.59). Catalysed by 3-hydroxyacyl-[acyl-carrier-protein] dehydratase: fabZ.
9. Enoylpimeloyl-[acp] methyl ester => Pimeloyl-[acyl-carrier protein] methyl ester. Reaction R10122. No gene is listed for this step.
10. Pimeloyl-[acyl-carrier protein] methyl ester => Pimeloyl-[acyl-carrier protein]. Pimeloyl-[acyl-carrier protein] methyl ester + H2O <=> Pimeloyl-[acyl-carrier protein] + Methanol (R09725, EC 3.1.1.85). Catalysed by pimeloyl-[acyl-carrier protein] methyl ester esterase: bioH (PspMM1_30420).

Further reactions
* 8-Amino-7-(carboxyamino)nonanoate => Dethiobiotin. 8-Amino-7-(carboxyamino)nonanoate + ATP <=> Dethiobiotin + ADP + Orthophosphate (R12934, EC 6.3.3.3). Catalysed by dethiobiotin synthetase: bioD.
* Biotin => Biotinyl-5'-AMP. ATP + Biotin <=> Diphosphate + Biotinyl-5'-AMP (R01074, EC 6.3.4.15). Catalysed by BirA family transcriptional regulator, biotin operon repressor / biotin---[acetyl-CoA-carboxylase] ligase: birA (PspMM1_31060).
* Biotinyl-5'-AMP => Holo-[carboxylase]. Biotinyl-5'-AMP + Apo-[carboxylase] <=> AMP + Holo-[carboxylase] (R05145, EC 6.3.4.15). Catalysed by BirA family transcriptional regulator, biotin operon repressor / biotin---[acetyl-CoA-carboxylase] ligase: birA.

Modules complete in this genome
* Biotin biosynthesis, pimeloyl-ACP/CoA => biotin (M00123)
